output (mishakula-group/BioEMMA_article): sucrose degradation III (sucrose invertase)
Organism: an organism or community that the file does not name
42 reactions and 6 genes.

reaction | equation | compartment | EC | gene rule | PMID
rxn00575_c0: sucrose glucohydrolase | H2O + Sucrose => D-Glucose + D-Fructose | cytosol | 3.2.1.20 | BJKHBEAE_02121 or BJKHBEAE_02469 or BJKHBEAE_02797 | -
rxn00216_c0: ATP:D-glucose 6-phosphotransferase | D-Glucose + ATP => H+ + ADP + D-glucose-6-phosphate | cytosol | 2.7.1.1, 2.7.1.2 | BJKHBEAE_00916 | -
rxn00558_c0: D-glucose-6-phosphate aldose-ketose-isomerase | D-glucose-6-phosphate <=> D-fructose-6-phosphate | cytosol | 5.3.1.9 | BJKHBEAE_00894 or BJKHBEAE_01707 | -
rxn02380_c0: beta-D-Glucose 6-phosphate ketol-isomerase | beta-D-Glucose 6-phosphate <=> D-fructose-6-phosphate | cytosol | 5.3.1.9 | BJKHBEAE_00894 or BJKHBEAE_01707 | -
rxn01977_c0: alpha-D-Glucose 6-phosphate ketol-isomerase | D-glucose-6-phosphate <=> beta-D-Glucose 6-phosphate | cytosol | 5.3.1.9 | BJKHBEAE_00894 or BJKHBEAE_01707 | -
rxn00518_c0: ITP:D-glucose 6-phosphotransferase | D-Glucose + ITP => H+ + D-glucose-6-phosphate + IDP | cytosol | 2.7.1.1, 2.7.1.2 | BJKHBEAE_00916 | -
rxn00841_c0: dATP:D-glucose 6-phosphotransferase | D-Glucose + dATP => H+ + D-glucose-6-phosphate + dADP | cytosol | 2.7.1.1, 2.7.1.2 | BJKHBEAE_00916 | -
rxn00547_c0: ATP:D-fructose 6-phosphotransferase | ATP + D-Fructose => H+ + ADP + D-fructose-6-phosphate | cytosol | 2.7.1.1, 2.7.1.2 | BJKHBEAE_00916 | -
rxn00635_c0: ITP:D-fructose 6-phosphotransferase | D-Fructose + ITP => H+ + IDP + D-fructose-6-phosphate | cytosol | 2.7.1.1, 2.7.1.2 | BJKHBEAE_00916 | -
rxn00842_c0: dATP:D-fructose 6-phosphotransferase | D-Fructose + dATP => H+ + D-fructose-6-phosphate + dADP | cytosol | 2.7.1.1, 2.7.1.2 | BJKHBEAE_00916 | -
rxn15081_c0: ATP:D-fructose 6-phosphotransferase | ATP + D-Fructose => H+ + ADP + 6-O-phosphonato-beta-D-fructofuranose | cytosol | 2.7.1.1, 2.7.1.2 | BJKHBEAE_00916 | -
rxn15364_c0: alpha-D-Glucose 6-phosphate ketol-isomerase | 6-O-phosphonato-alpha-D-glucopyranose <=> 6-O-phosphonato-beta-D-fructofuranose | cytosol | 5.3.1.9 | BJKHBEAE_00894 or BJKHBEAE_01707 | -
rxn15084_c0: ITP:D-fructose 6-phosphotransferase | D-Fructose + ITP => H+ + IDP + 6-O-phosphonato-beta-D-fructofuranose | cytosol | 2.7.1.1, 2.7.1.2 | BJKHBEAE_00916 | -
rxn15150_c0: dATP:D-fructose 6-phosphotransferase | D-Fructose + dATP => H+ + dADP + 6-O-phosphonato-beta-D-fructofuranose | cytosol | 2.7.1.1, 2.7.1.2 | BJKHBEAE_00916 | -
rxn00975_c0: ATP:D-mannose 6-phosphotransferase | ATP + D-Mannose => H+ + ADP + D-mannose-6-phosphate | cytosol | 2.7.1.1, 2.7.1.2 | BJKHBEAE_00916 | -
rxn00976_c0: ITP:D-mannose 6-phosphotransferase | ITP + D-Mannose => H+ + IDP + D-mannose-6-phosphate | cytosol | 2.7.1.1, 2.7.1.2 | BJKHBEAE_00916 | -
rxn00978_c0: dATP:D-mannose 6-phosphotransferase | dATP + D-Mannose => H+ + D-mannose-6-phosphate + dADP | cytosol | 2.7.1.1, 2.7.1.2 | BJKHBEAE_00916 | -
rxn01169_c0: ATP:beta-D-glucose 6-phosphotransferase | beta-D-Glucose + ATP => H+ + ADP + beta-D-Glucose 6-phosphate | cytosol | 2.7.1.1, 2.7.1.2 | BJKHBEAE_00916 | -
rxn01439_c0: ATP:D-glucosamine 6-phosphotransferase | ATP + GLUM => H+ + ADP + D-Glucosamine phosphate | cytosol | 2.7.1.1, 2.7.1.2 | BJKHBEAE_00916 | -
rxn01442_c0: ITP:D-glucosamine 6-phosphotransferase | ITP + GLUM => H+ + IDP + D-Glucosamine phosphate | cytosol | 2.7.1.1, 2.7.1.2 | BJKHBEAE_00916 | -
rxn01443_c0: dATP:D-glucosamine 6-phosphotransferase | dATP + GLUM => H+ + D-Glucosamine phosphate + dADP | cytosol | 2.7.1.1, 2.7.1.2 | BJKHBEAE_00916 | -
rxn02042_c0: ATP:D-hexose 6-phosphotransferase | ATP + D-Hexose => ADP + D-Hexose 6-phosphate | cytosol | 2.7.1.1, 2.7.1.2 | BJKHBEAE_00916 | -
rxn02043_c0: ITP:D-hexose 6-phosphotransferase | ITP + D-Hexose => IDP + D-Hexose 6-phosphate | cytosol | 2.7.1.1, 2.7.1.2 | BJKHBEAE_00916 | -
rxn02044_c0: dATP:D-hexose 6-phosphotransferase | dATP + D-Hexose => dADP + D-Hexose 6-phosphate | cytosol | 2.7.1.1, 2.7.1.2 | BJKHBEAE_00916 | -
rxn02057_c0: ATP:D-hexose 6-phosphotransferase | ATP + Sorbitol => H+ + ADP + Sorbitol 6-phosphate | cytosol | 2.7.1.1, 2.7.1.2 | BJKHBEAE_00916 | -
rxn02059_c0: ITP:D-hexose 6-phosphotransferase | ITP + Sorbitol => H+ + IDP + Sorbitol 6-phosphate | cytosol | 2.7.1.1, 2.7.1.2 | BJKHBEAE_00916 | -
rxn02060_c0: dATP:D-hexose 6-phosphotransferase | Sorbitol + dATP => H+ + dADP + Sorbitol 6-phosphate | cytosol | 2.7.1.1, 2.7.1.2 | BJKHBEAE_00916 | -
rxn15058_c0: ITP:D-glucose 6-phosphotransferase | ITP + ALPHA-D-GLUCOSE => H+ + IDP + 6-O-phosphonato-alpha-D-glucopyranose | cytosol | 2.7.1.1, 2.7.1.2 | BJKHBEAE_00916 | -
rxn15059_c0: ITP:D-glucose 6-phosphotransferase | beta-D-Glucose + ITP => H+ + IDP + beta-D-Glucose 6-phosphate | cytosol | 2.7.1.1, 2.7.1.2 | BJKHBEAE_00916 | -
rxn15148_c0: dATP:D-glucose 6-phosphotransferase | dATP + ALPHA-D-GLUCOSE => H+ + dADP + 6-O-phosphonato-alpha-D-glucopyranose | cytosol | 2.7.1.1, 2.7.1.2 | BJKHBEAE_00916 | -
rxn15149_c0: dATP:D-glucose 6-phosphotransferase | beta-D-Glucose + dATP => H+ + dADP + beta-D-Glucose 6-phosphate | cytosol | 2.7.1.1, 2.7.1.2 | BJKHBEAE_00916 | -
rxn15173_c0: ATP:D-mannose 6-phosphotransferase | ATP + ALPHA-D-MANNOSE => H+ + ADP + D-mannose-6-phosphate | cytosol | 2.7.1.1, 2.7.1.2 | BJKHBEAE_00916 | -
rxn15174_c0: ATP:D-mannose 6-phosphotransferase | ATP + beta-D-Mannose => H+ + ADP + D-mannose-6-phosphate | cytosol | 2.7.1.1, 2.7.1.2 | BJKHBEAE_00916 | -
rxn15175_c0: ITP:D-mannose 6-phosphotransferase | ITP + ALPHA-D-MANNOSE => H+ + IDP + D-mannose-6-phosphate | cytosol | 2.7.1.1, 2.7.1.2 | BJKHBEAE_00916 | -
rxn15176_c0: ITP:D-mannose 6-phosphotransferase | ITP + beta-D-Mannose => H+ + IDP + D-mannose-6-phosphate | cytosol | 2.7.1.1, 2.7.1.2 | BJKHBEAE_00916 | -
rxn15180_c0: dATP:D-mannose 6-phosphotransferase | dATP + ALPHA-D-MANNOSE => H+ + D-mannose-6-phosphate + dADP | cytosol | 2.7.1.1, 2.7.1.2 | BJKHBEAE_00916 | -
rxn15181_c0: dATP:D-mannose 6-phosphotransferase | dATP + beta-D-Mannose => H+ + D-mannose-6-phosphate + dADP | cytosol | 2.7.1.1, 2.7.1.2 | BJKHBEAE_00916 | -
rxn15249_c0: ATP:alpha-D-glucose 6-phosphotransferase | ATP + ALPHA-D-GLUCOSE => H+ + ADP + 6-O-phosphonato-alpha-D-glucopyranose | cytosol | 2.7.1.1, 2.7.1.2 | BJKHBEAE_00916 | -
rxn15284_c0: ATP:D-glucosamine 6-phosphotransferase | ATP + beta-D-Glucosamine => H+ + ADP + D-Glucosamine phosphate | cytosol | 2.7.1.1, 2.7.1.2 | BJKHBEAE_00916 | -
rxn15287_c0: ITP:D-glucosamine 6-phosphotransferase | ITP + beta-D-Glucosamine => H+ + IDP + D-Glucosamine phosphate | cytosol | 2.7.1.1, 2.7.1.2 | BJKHBEAE_00916 | -
rxn15288_c0: dATP:D-glucosamine 6-phosphotransferase | dATP + beta-D-Glucosamine => H+ + D-Glucosamine phosphate + dADP | cytosol | 2.7.1.1, 2.7.1.2 | BJKHBEAE_00916 | -
rxn15435_c0: ATP:D-fructose 6-phosphotransferase | ATP + FRUCTOSE => H+ + ADP + 6-O-phosphonato-beta-D-fructofuranose | cytosol | 2.7.1.1, 2.7.1.2 | BJKHBEAE_00916 | -